One subsystem of AGORA2 Acinetobacter baumannii UMB001, a genome-scale metabolic model of Acinetobacter baumannii UMB001, version 2.01: 5 reactions and 4 genes.

reaction | equation | compartment | EC | gene rule | PMID
nitric oxide dioxygenase | Nicotinamide adenine dinucleotide - reduced + 2 Nitric oxide + 2 O2 → proton + Nicotinamide adenine dinucleotide + 2 Nitrate | cytosol | 1.14.12.17 | 933263.3.2404_87.peg or 933263.3.2405_87.peg | -
nitrate reductase NADH | proton + Nicotinamide adenine dinucleotide - reduced + Nitrate → Water + Nicotinamide adenine dinucleotide + Nitrite | cytosol | 1.7.1.1 | 933263.3.1844_34.peg | -
nitrate reductase NADPH | proton + Nicotinamide adenine dinucleotide phosphate - reduced + Nitrate → Water + Nicotinamide adenine dinucleotide phosphate + Nitrite | cytosol | 1.7.1.3 | 933263.3.1844_34.peg | -
nitric oxide dioxygenase | Nicotinamide adenine dinucleotide phosphate - reduced + 2 Nitric oxide + 2 O2 → proton + Nicotinamide adenine dinucleotide phosphate + 2 Nitrate | cytosol | 1.14.12.17 | 933263.3.2404_87.peg or 933263.3.2405_87.peg | -
Ureidoglycolate hydrolase | Water + 2 proton + (-)-Ureidoglycolate → Carbon dioxide + glyoxylate + 2 Ammonium | cytosol | 3.5.3.19 | UMB001_RS0117570 | -

Genes: 933263.3.2404_87.peg, 933263.3.2405_87.peg, 933263.3.1844_34.peg, UMB001_RS0117570

Subsystem: Nitrogen metabolism